AGORA2 Escherichia coli KTE73: Plant polysaccharide degradation
Organism: Escherichia coli KTE73
7 reactions and 6 genes.

- Apigenin 7-O-beta-D-glucoside + UDP-apiose <=> Apigenin 7-O-[beta-D-apiosyl-(1->2)-beta-D-glucoside] + H+ + UDP in the cytosol. UDP-apiose:apigenin 7-O-beta-D-glucoside 2-O-beta-D-apiofuranosyltransferase, encoded by A1UI_RS12720.
- L-arabinose + ATP <=> ADP + beta-L-Arabinose 1-phosphate in the cytosol. ATP:L-arabinose 1-phosphotransferase, encoded by WP_016241738.1 or A1UI_RS17830.
- H2O + Melibiose => D-Galactose + D-glucose in the cytosol. a-galactosidase (melibiose) (EC 3.2.1.22), encoded by A1UI_RS16465.
- H2O + Stachyose <=> D-Galactose + Raffinose in the cytosol. a-galactosidase (stachyose) (EC 3.2.1.22), encoded by A1UI_RS16465.
- H2O + Raffinose => D-Galactose + Sucrose in the cytosol. Raffinose galactohydrolase (EC 3.2.1.22), encoded by A1UI_RS16465.
- H2O + Sucrose => D-Fructose + D-glucose in the cytosol. sucrose hydrolyzing enzyme (EC 3.2.1.26), encoded by A1UI_RS11305.
- Benzaldehyde cyanohydrin + Vicianose <=> H2O + (R)-Vicianin in the cytosol. Vicianin hydrolase, encoded by A1UI_RS18890.

Genes: A1UI_RS12720, WP_016241738.1, A1UI_RS17830, A1UI_RS16465, A1UI_RS11305, A1UI_RS18890